One subsystem of Rectum.out.p_ctg.gfa.seq.fa.len.circular.fa.090 (ParkinsonLab/ChickenGIT_modeling), a genome-scale metabolic model of an organism or community that the file does not name: 6 reactions and 5 genes.

- D-Glucosamine1-phosphate <=> D-Glucosamine phosphate in the cytosol. D-Glucosamine 1-phosphate 1,6-phosphomutase (EC 5.4.2.10), encoded by Rectum_out_p_ctg_gfa_seq_fa_len_circular_1021685_1020327.
- Acetyl-CoA + D-Glucosamine1-phosphate => H+ + CoA + N-Acetyl-D-glucosamine1-phosphate in the cytosol. Acetyl-CoA:D-glucosamine-1-phosphate N-acetyltransferase (EC 2.3.1.157), encoded by Rectum_out_p_ctg_gfa_seq_fa_len_circular_836474_837715.
- UTP + N-Acetyl-D-glucosamine1-phosphate <=> PPi + UDP-N-acetylglucosamine in the cytosol. UTP:N-acetyl-alpha-D-glucosamine-1-phosphate uridylyltransferase (EC 2.7.7.23), encoded by Rectum_out_p_ctg_gfa_seq_fa_len_circular_836474_837715.
- Phosphoenolpyruvate + UDP-N-acetylglucosamine => Phosphate + UDP-N-acetylglucosamine enolpyruvate in the cytosol. Phosphoenolpyruvate:UDP-N-acetyl-D-glucosamine 1-carboxyvinyl-transferase (EC 2.5.1.7), encoded by Rectum_out_p_ctg_gfa_seq_fa_len_circular_204262_205515 or Rectum_out_p_ctg_gfa_seq_fa_len_circular_52756_51533.
- H+ + NADH + UDP-N-acetylglucosamine enolpyruvate => NAD + UDP-MurNAc in the cytosol. UDP-N-acetylmuramate:NADP+ oxidoreductase (EC 1.3.1.98, 1.1.1.158), encoded by Rectum_out_p_ctg_gfa_seq_fa_len_circular_1088138_1087173.
- H+ + NADPH + UDP-N-acetylglucosamine enolpyruvate => NADP + UDP-MurNAc in the cytosol. UDP-N-acetylmuramate:NADP+ oxidoreductase (EC 1.3.1.98, 1.1.1.158), encoded by Rectum_out_p_ctg_gfa_seq_fa_len_circular_1088138_1087173.

Genes: Rectum_out_p_ctg_gfa_seq_fa_len_circular_836474_837715, Rectum_out_p_ctg_gfa_seq_fa_len_circular_204262_205515, Rectum_out_p_ctg_gfa_seq_fa_len_circular_52756_51533, Rectum_out_p_ctg_gfa_seq_fa_len_circular_1021685_1020327, Rectum_out_p_ctg_gfa_seq_fa_len_circular_1088138_1087173

Subsystem: peptidoglycan recycling I